AGORA2 Bacteroides vulgatus ERR1022411: Alanine and aspartate metabolism
Organism: Bacteroides vulgatus ERR1022411
10 reactions and 14 genes.

reaction | equation | compartment | EC | gene rule | PMID
Alanine dehydrogenase (EC 1.4.1.1) | L-alanine + H2O + NAD+ <-> H+ + NADH + Ammonium + Pyruvate | cytosol | 1.4.1.1 | ERR1022411.contigs.RAST.CDS.4507 | -
Alanine Racemase | L-alanine <-> D-alanine | cytosol | 5.1.1.1 | ERR1022411.contigs.RAST.CDS.4739 | -
D-alanine--D-alanine ligase (EC 6.3.2.4) | 2 D-alanine + ATP -> ADP + D-Alanyl-D-alanine + H+ + phosphate | cytosol | 6.3.2.4 | - | -
Argininosuccinate Lyase | N(omega)-(L-Arginino)succinate <-> L-arginine + Fumarate | cytosol | 4.3.2.1 | ERR1022411.contigs.RAST.CDS.3142 | -
Argininosuccinate Synthase | L-aspartate + ATP + L-citrulline -> AMP + N(omega)-(L-Arginino)succinate + H+ + Diphosphate | cytosol | 6.3.4.5 | ERR1022411.contigs.RAST.CDS.1724 | -
Asparagine Synthase (Glutamine-Hydrolysing) | L-aspartate + ATP + L-glutamine + H2O -> AMP + L-asparagine + L-glutamate + H+ + Diphosphate | cytosol | 6.3.5.4 | ERR1022411.contigs.RAST.CDS.87 | -
L-Asparagine Amidohydrolase / Cyanoamino Acid Metabolism / Nitrogen Metabolism Ec:3.5.1.1 Ec:3.5.1.38 | L-asparagine + H2O -> L-aspartate + Ammonium | cytosol | 3.5.1.38 | ERR1022411.contigs.RAST.CDS.1104 | -
asparagine synthetase | L-aspartate + ATP + Ammonium -> AMP + L-asparagine + H+ + Diphosphate | cytosol | 6.3.1.1 | ERR1022411.contigs.RAST.CDS.3793 | -
L-aspartase | L-aspartate -> Fumarate + Ammonium | cytosol | 4.3.1.1 | ERR1022411.contigs.RAST.CDS.1336 | -
Aspartate Transaminase | 2-Oxoglutarate + L-aspartate <-> L-glutamate + Oxaloacetate | cytosol | 2.6.1.1 | ERR1022411.contigs.RAST.CDS.4418 or ERR1022411.contigs.RAST.CDS.1350 or ERR1022411.contigs.RAST.CDS.3170 or ERR1022411.contigs.RAST.CDS.2666 or ERR1022411.contigs.RAST.CDS.38 or ERR1022411.contigs.RAST.CDS.3693 | -

Genes: ERR1022411.contigs.RAST.CDS.4507, ERR1022411.contigs.RAST.CDS.4739, ERR1022411.contigs.RAST.CDS.3142, ERR1022411.contigs.RAST.CDS.1724, ERR1022411.contigs.RAST.CDS.87, ERR1022411.contigs.RAST.CDS.3793, ERR1022411.contigs.RAST.CDS.1336, ERR1022411.contigs.RAST.CDS.4418, ERR1022411.contigs.RAST.CDS.1350, ERR1022411.contigs.RAST.CDS.3170, ERR1022411.contigs.RAST.CDS.2666, ERR1022411.contigs.RAST.CDS.38, ERR1022411.contigs.RAST.CDS.3693, ERR1022411.contigs.RAST.CDS.1104